Cardiolipin Biosynthesis CL(18:2(9Z,12Z)/16:0/22:5(7Z,10Z,13Z,16Z,19Z)/16:1(9Z)) (PW300390)

Organism: Mus musculus
Category: Metabolic
Propagated by homology from PW218681

Description
Cardiolipin (CL) is an important component of the inner mitochondrial membrane where it constitutes about 20% of the total lipid composition. It is essential for the optimal function of numerous enzymes that are involved in mitochondrial energy metabolism (Wikipedia). Cardiolipin biosynthesis occurs mainly in the mitochondria, but there also exists an alternative synthesis route for CDP-diacylglycerol that takes place in the endoplasmic reticulum. This second route may supplement this pathway. All membrane-localized enzymes are coloured dark green in the image. First, dihydroxyacetone phosphate (or glycerone phosphate) from glycolysis is used by the cytosolic enzyme glycerol-3-phosphate dehydrogenase [NAD(+)] to synthesize sn-glycerol 3-phosphate. Second, the mitochondrial outer membrane enzyme glycerol-3-phosphate acyltransferase esterifies an acyl-group to the sn-1 position of sn-glycerol 3-phosphate to form 1-acyl-sn-glycerol 3-phosphate (lysophosphatidic acid or LPA). Third, the enzyme 1-acyl-sn-glycerol-3-phosphate acyltransferase converts LPA into phosphatidic acid (PA or 1,2-diacyl-sn-glycerol 3-phosphate) by esterifying an acyl-group to the sn-2 position of the glycerol backbone. PA is then transferred to the inner mitochondrial membrane to continue cardiolipin synthesis. Fourth, magnesium-dependent phosphatidate cytidylyltransferase catalyzes the conversion of PA into CDP-diacylglycerol. Fifth, CDP-diacylglycerol--glycerol-3-phosphate 3-phosphatidyltransferase synthesizes phosphatidylglycerophosphate (PGP). Sixth, phosphatidylglycerophosphatase and protein-tyrosine phosphatase dephosphorylates PGP to form phosphatidylglycerol (PG). Last, cardiolipin synthase catalyzes the synthesis of cardiolipin by transferring a phosphatidyl group from a second CDP-diacylglycerol to PG. It requires a divalent metal cation cofactor.

Reactions among these elements
1. Cytidine triphosphate + PA(18:2(9Z,12Z)/16:0) => Pyrophosphate + CDP-DG(18:2(9Z,12Z)/16:0); catalyst: Phosphatidate cytidylyltransferase 2 (Cds2)
2. Dihydroxyacetone phosphate + NADH => Glycerol 3-phosphate + NAD; catalyst: Glycerol-3-phosphate dehydrogenase [NAD(+)], cytoplasmic (Gpd1)
3. CDP-DG(18:2(9Z,12Z)/16:0) + Glycerol 3-phosphate => PGP(18:2(9Z,12Z)/16:0) + Cytidine monophosphate; catalyst: CDP-diacylglycerol--glycerol-3-phosphate 3-phosphatidyltransferase, mitochondrial (Pgs1)
4. Linoleoyl-CoA + Glycerol 3-phosphate => Coenzyme A + LysoPA(18:2(9Z,12Z)/0:0); catalyst: Glycerol-3-phosphate acyltransferase (Gpam), glycerol-3-phosphate acyltransferase

Proteins
Glycerol-3-phosphate dehydrogenase [NAD(+)], cytoplasmic (Gpd1, P13707); Glycerol-3-phosphate dehydrogenase [NAD(+)], cytoplasmic (Gpd1, Q5DTS5); 1-Acyl-sn-glycerol-3-phosphate acyltransferase epsilon (Agpat5, Q9D1E8); 1-acyl-sn-glycerol-3-phosphate acyltransferase epsilon (Agpat5, Q8CGN6); Phosphatidate cytidylyltransferase 2 (Cds2, Q99L43); Phosphatidate cytidylyltransferase 2 (Cds2, Q6NSU1); CDP-diacylglycerol--glycerol-3-phosphate 3-phosphatidyltransferase, mitochondrial (Pgs1, Q8BHF7); CDP-diacylglycerol--glycerol-3-phosphate 3-phosphatidyltransferase, mitochondrial (Pgs1, Q8R4R7); Phosphatidylglycerophosphatase and protein-tyrosine phosphatase 1 (Ptpmt1, Q66GT5); Phosphatidylglycerophosphatase and protein-tyrosine phosphatase 1 (Ptpmt1, Q9D622); Glycerol-3-phosphate acyltransferase; Cardiolipin synthase

Genes in the diagram
Gpam, Crls1

Metabolites
CDP-DG(18:2(9Z,12Z)/16:0); CDP-DG(22:5(7Z,10Z,13Z,16Z,19Z)/16:1(9Z)); Coenzyme A; Cytidine monophosphate; Cytidine triphosphate; Dihydroxyacetone phosphate; Glycerol 3-phosphate; Hydrogen Ion; Linoleoyl-CoA; LysoPA(18:2(9Z,12Z)/0:0); NAD; NADH; PA(18:2(9Z,12Z)/16:0); PG(16:0/16:0); PGP(18:2(9Z,12Z)/16:0); Phosphate; Pyrophosphate; Water